One subsystem of SRR9220338.asm1 (Gibbons-Lab/2021_microbiome_course_data), a genome-scale metabolic model of an organism or community that the file does not name: 3 reactions and 4 genes.
The model file names no subsystems; reactions are grouped by the subsystem or pathway that their identifiers have in BiGG, VMH, KEGG or MetaCyc, so a group may be only a fragment of its pathway.

1. 6 aminopenicillanic acid transport via outer membrane porin
   6 Aminopenicillanic acid [extracellular space] <-> 6 Aminopenicillanic acid [periplasm]
   Genes: k141_107_66 or k141_144_1 or k141_197_20 or k141_19_21

2. Penicillin Amidase, EC 3.5.1.11
   H2O + Penicillin G C16H18N2O4S <-> 6 Aminopenicillanic acid + Phenylacetic acid  (periplasm)

3. Penicillin transport via outer membrane porin
   Penicillin G C16H18N2O4S [extracellular space] <-> Penicillin G C16H18N2O4S [periplasm]
   Genes: k141_107_66 or k141_144_1 or k141_197_20 or k141_19_21

Genes: k141_107_66, k141_144_1, k141_197_20, k141_19_21

Subsystem: penicillin breakdown